One subsystem of MAGs_co_1366 (ParkinsonLab/ChickenGIT_modeling), a genome-scale metabolic model of an organism or community that the file does not name: 14 reactions and 4 genes.

1. ATP phosphohydrolase (protein-secreting), EC 7.1.2.2, 3.6.3.14
   H2O + ATP → Phosphate + H+ + ADP  (cytosol)
   Genes: (MAGs_co_1366_fna11_14711_16237 and MAGs_co_1366_fna11_17390_18766) or MAGs_co_1366_fna32_7445_5724 or MAGs_co_1366_fna59_6379_4676

2. UTP phosphohydrolase, EC 3.6.1.15
   H2O + UTP → Phosphate + H+ + UDP  (cytosol)

3. GTP phosphohydrolase (vesicle-releasing), EC 3.6.1.15
   H2O + GTP → Phosphate + H+ + GDP  (cytosol)

4. CTP phosphohydrolase, EC 3.6.1.15
   H2O + CTP → Phosphate + H+ + CDP  (cytosol)

5. Thiamin diphosphate phosphohydrolase, EC 3.6.1.15
   H2O + TPP → Phosphate + 2 H+ + Thiamine phosphate  (cytosol)

6. ITP phosphohydrolase, EC 3.6.1.15
   H2O + ITP → Phosphate + H+ + IDP  (cytosol)

7. NTP phosphohydrolase, EC 3.6.1.15
   H2O + NTP → Phosphate + H+ + NDP  (cytosol)

8. dUTP nucleotidohydrolase, EC 3.6.1.15
   H2O + dUTP → Phosphate + H+ + dUDP  (cytosol)

9. nucleoside-triphosphatase (dITP), EC 3.6.1.15
   H2O + dITP → Phosphate + H+ + dIDP  (cytosol)

10. nucleoside-triphosphatase (XTP), EC 3.6.1.15
   H2O + XTP → Phosphate + H+ + XDP  (cytosol)

11. nucleoside triphosphate phosphohydrolase, EC 3.6.1.15
   H2O + dGTP → Phosphate + H+ + dGDP  (cytosol)

12. nucleoside triphosphate phosphohydrolase, EC 3.6.1.15
   H2O + dATP → Phosphate + H+ + dADP  (cytosol)

13. nucleoside triphosphate phosphohydrolase, EC 3.6.1.15
   H2O + dCTP → Phosphate + H+ + dCDP  (cytosol)

14. NUCLEOSIDE-TRIPHOSPHATASE-RXN, EC 3.6.1.15
   H2O + TTP → Phosphate + H+ + dTDP  (cytosol)

Subsystem: UTP and CTP dephosphorylation I